Membrane Metabolism in Tropheryma whipplei str Twist
Subsystem of EMBL GEMs Tropheryma whipplei str Twist, a genome-scale metabolic model of Tropheryma whipplei str Twist. It holds 9 reactions.
The model file names no subsystems; reactions are grouped by the subsystem or pathway that their identifiers have in BiGG, VMH, KEGG or MetaCyc, so a group may be only a fragment of its pathway.

1. FASm220
   3 H+ + (S)-Methylmalonyl-CoA + 2 Nicotinamide adenine dinucleotide phosphate - reduced + Arachidic acid => CO2 + Coenzyme A + H2O + 2 Nicotinamide adenine dinucleotide phosphate + Methyl behenic acid  (cytosol)

2. FASm240
   3 H+ + (S)-Methylmalonyl-CoA + 2 Nicotinamide adenine dinucleotide phosphate - reduced + Methyl behenic acid => CO2 + Coenzyme A + H2O + 2 Nicotinamide adenine dinucleotide phosphate + Dimethyl lignoceric acid  (cytosol)

3. FASm260
   3 H+ + (S)-Methylmalonyl-CoA + 2 Nicotinamide adenine dinucleotide phosphate - reduced + Dimethyl lignoceric acid => CO2 + Coenzyme A + H2O + 2 Nicotinamide adenine dinucleotide phosphate + Tri-methyl hexacosanoate  (cytosol)

4. FASm280
   3 H+ + (S)-Methylmalonyl-CoA + 2 Nicotinamide adenine dinucleotide phosphate - reduced + Tri-methyl hexacosanoate => CO2 + Coenzyme A + H2O + 2 Nicotinamide adenine dinucleotide phosphate + Tetra-methyl octacosanoate  (cytosol)

5. PDIMAS
   2 H+ + 2 Tetra-methyl octacosanoate + Phthiocerol A => 2 H2O + Phthiocerol dimycocerosate A (Mtb)  (cytosol)

6. PREPTHS
   14 H+ + 2 Malonyl-CoA + 2 (S)-Methylmalonyl-CoA + 10 Nicotinamide adenine dinucleotide phosphate - reduced + Eicosanoyl-ACP (n-C20:0) => 2 CO2 + 4 Coenzyme A + 5 H2O + 10 Nicotinamide adenine dinucleotide phosphate + Phthiocerol precursor bound ACP  (cytosol)

7. PREPHACPH
   H2O + Phthiocerol precursor bound ACP => Acyl carrier protein + H+ + Phthiocerol precursor  (cytosol)

8. PHTHDLS
   H+ + Phthiocerol precursor => CO2 + Phthiodolone  (cytosol)

9. PHTHS
   S-Adenosyl-L-methionine + Nicotinamide adenine dinucleotide phosphate - reduced + Phthiodolone => S-Adenosyl-L-homocysteine + Nicotinamide adenine dinucleotide phosphate + Phthiocerol A  (cytosol)